Pathway: Monobactam biosynthesis - Serratia plymuthica S13
KEGG pathway sry00261
Organism: Serratia plymuthica S13 (Prokaryotes > Bacteria > Enterobacteria > Serratia)
Projected from a reference pathway through KEGG orthologs, so not all of it need apply to this organism.
Class: Metabolism > Biosynthesis of other secondary metabolites

Reactions:
- L-Aspartate => 4-Phospho-L-aspartate. ATP + L-Aspartate <=> ADP + 4-Phospho-L-aspartate (R00480, EC 2.7.2.4). Catalysed by aspartate kinase: M621_23395; bifunctional aspartokinase / homoserine dehydrogenase 1: thrA (M621_02935); bifunctional aspartokinase / homoserine dehydrogenase 2: metL (M621_24925).
- Sulfate => Adenylyl sulfate. ATP + Sulfate <=> Diphosphate + Adenylyl sulfate (R00529, EC 2.7.7.4). Catalysed by sulfate adenylyltransferase subunit 1: cysN (M621_03580); sulfate adenylyltransferase subunit 2: M621_03575.
- Pyruvate + L-Aspartate 4-semialdehyde => (2S,4S)-4-Hydroxy-2,3,4,5-tetrahydrodipicolinate. L-Aspartate 4-semialdehyde + Pyruvate <=> (2S,4S)-4-Hydroxy-2,3,4,5-tetrahydrodipicolinate + H2O (R10147, EC 4.3.3.7). Catalysed by 4-hydroxy-tetrahydrodipicolinate synthase: M621_11215, M621_18630, M621_24170.
- (2S,4S)-4-Hydroxy-2,3,4,5-tetrahydrodipicolinate => 2,3,4,5-Tetrahydrodipicolinate. 2,3,4,5-Tetrahydrodipicolinate + NAD+ + H2O <=> (2S,4S)-4-Hydroxy-2,3,4,5-tetrahydrodipicolinate + NADH + H+ (R04198, EC 1.17.1.8). Catalysed by 4-hydroxy-tetrahydrodipicolinate reductase: M621_03050.
- (2S,4S)-4-Hydroxy-2,3,4,5-tetrahydrodipicolinate => 2,3,4,5-Tetrahydrodipicolinate. 2,3,4,5-Tetrahydrodipicolinate + NADP+ + H2O <=> (2S,4S)-4-Hydroxy-2,3,4,5-tetrahydrodipicolinate + NADPH + H+ (R04199, EC 1.17.1.8). Catalysed by 4-hydroxy-tetrahydrodipicolinate reductase: M621_03050.
- Tabtoxinine-beta-lactam => N1-Acetyl-tabtoxinine-beta-lactam. Acetyl-CoA + Tabtoxinine-beta-lactam <=> CoA + N1-Acetyl-tabtoxinine-beta-lactam (R10893, EC 2.3.1.-). Catalysed by acetyltransferase: M621_01145.

Other genes on the map:
- M621_24220: aspartate-semialdehyde dehydrogenase [K00133; EC 1.2.1.11]
